Mada85 (Talon-Jost/SynCom): mitochondrial NADPH production (yeast)
Organism: an organism or community that the file does not name
33 reactions and 20 genes.

1. ATP:NAD+ 2'-phosphotransferase (rxn00077_c0), EC 2.7.1.23
   ATP + NAD → H+ + ADP + NADP  (cytosol)
   Genes: gnl_DSMZ_unitig_0_quiver_consensus_1879751_1878864

2. ATP:NADH 2'-phosphotransferase (rxn00078_c0), EC 2.7.1.86, 2.7.1.96
   ATP + NADH → H+ + ADP + NADPH  (cytosol)
   Genes: gnl_DSMZ_unitig_0_quiver_consensus_1879751_1878864 or gnl_DSMZ_unitig_0_quiver_consensus_203641_202697 or gnl_DSMZ_unitig_0_quiver_consensus_3035600_3034728

3. 2,5-dioxopentanoate:NADP+ 5-oxidoreductase (rxn00196_c0), EC 1.2.1.26
   H2O + NADP + 2,5-Dioxopentanoate ⇌ 2 H+ + 2-Oxoglutarate + NADPH  (cytosol)
   Genes: gnl_DSMZ_unitig_0_quiver_consensus_1029169_1030584 or gnl_DSMZ_unitig_0_quiver_consensus_1041506_1042924 or gnl_DSMZ_unitig_0_quiver_consensus_1611197_1609722 or gnl_DSMZ_unitig_0_quiver_consensus_2522823_2521333 or gnl_DSMZ_unitig_0_quiver_consensus_2972428_2973930 or gnl_DSMZ_unitig_0_quiver_consensus_3159363_3157924 or gnl_DSMZ_unitig_0_quiver_consensus_3275098_3273671

4. Acetaldehyde:NAD+ oxidoreductase (rxn00506_c0), EC 1.2.1.5
   H2O + NAD + Acetaldehyde → 2 H+ + NADH + Acetate  (cytosol)
   Genes: gnl_DSMZ_unitig_0_quiver_consensus_1029169_1030602 or gnl_DSMZ_unitig_0_quiver_consensus_1041506_1042924 or gnl_DSMZ_unitig_0_quiver_consensus_1611197_1609722 or gnl_DSMZ_unitig_0_quiver_consensus_2522847_2521372 or gnl_DSMZ_unitig_0_quiver_consensus_2972428_2973930 or gnl_DSMZ_unitig_0_quiver_consensus_3159363_3157924

5. Acetaldehyde:NADP+ oxidoreductase (rxn00507_c0), EC 1.2.1.4
   H2O + NADP + Acetaldehyde → 2 H+ + NADPH + Acetate  (cytosol)
   Genes: gnl_DSMZ_unitig_0_quiver_consensus_1029169_1030602 or gnl_DSMZ_unitig_0_quiver_consensus_1041464_1042942 or gnl_DSMZ_unitig_0_quiver_consensus_1611197_1609722 or gnl_DSMZ_unitig_0_quiver_consensus_2522847_2521372 or gnl_DSMZ_unitig_0_quiver_consensus_2972428_2973930 or gnl_DSMZ_unitig_0_quiver_consensus_3159363_3157924

6. 3-aminopropanal:NAD+ oxidoreductase (rxn00653_c0), EC 1.2.1.19, 1.5.1.35
   2 H+ + NADH + beta-Alanine ⇌ H2O + NAD + 3-Aminopropanal  (cytosol)
   Genes: gnl_DSMZ_unitig_0_quiver_consensus_1029175_1030575 or gnl_DSMZ_unitig_0_quiver_consensus_1041506_1042924 or gnl_DSMZ_unitig_0_quiver_consensus_1611197_1609722 or gnl_DSMZ_unitig_0_quiver_consensus_2522847_2521372 or gnl_DSMZ_unitig_0_quiver_consensus_2972428_2973930 or gnl_DSMZ_unitig_0_quiver_consensus_3159363_3157924

7. D-Glyceraldehyde:NAD+ oxidoreductase (rxn01286_c0), EC 1.2.1.3, 1.1.1.70
   H2O + NAD + D-Glyceraldehyde → 2 H+ + NADH + Glycerate  (cytosol)
   Genes: gnl_DSMZ_unitig_0_quiver_consensus_1029169_1030584 or gnl_DSMZ_unitig_0_quiver_consensus_1041506_1042924 or gnl_DSMZ_unitig_0_quiver_consensus_1611197_1609722 or gnl_DSMZ_unitig_0_quiver_consensus_2972428_2973930 or gnl_DSMZ_unitig_0_quiver_consensus_3159363_3157924

8. 4-Aminobutyraldehyde:NAD+ oxidoreductase (rxn01459_c0), EC 1.2.1.3, 1.1.1.70
   H2O + NADP + 4-Aminobutanal → 2 H+ + NADPH + GABA  (cytosol)
   Genes: gnl_DSMZ_unitig_0_quiver_consensus_1029169_1030584 or gnl_DSMZ_unitig_0_quiver_consensus_1041506_1042924 or gnl_DSMZ_unitig_0_quiver_consensus_1611197_1609722 or gnl_DSMZ_unitig_0_quiver_consensus_2972428_2973930 or gnl_DSMZ_unitig_0_quiver_consensus_3159363_3157924

9. 4-aminobutanal:NAD+ 1-oxidoreductase (rxn01851_c0), EC 1.2.1.19, 1.5.1.35
   H2O + NAD + 4-Aminobutanal → 2 H+ + NADH + GABA  (cytosol)
   Genes: gnl_DSMZ_unitig_0_quiver_consensus_1029175_1030575 or gnl_DSMZ_unitig_0_quiver_consensus_1041506_1042924 or gnl_DSMZ_unitig_0_quiver_consensus_1611197_1609722 or gnl_DSMZ_unitig_0_quiver_consensus_2972428_2973930 or gnl_DSMZ_unitig_0_quiver_consensus_3159363_3157924

10. Indole-3-acetaldehyde:NAD+ oxidoreductase (rxn01937_c0), EC 1.2.1.3, 1.1.1.70
   H2O + NAD + Indoleacetaldehyde ⇌ 2 H+ + NADH + Indoleacetate  (cytosol)
   Genes: gnl_DSMZ_unitig_0_quiver_consensus_1029169_1030584 or gnl_DSMZ_unitig_0_quiver_consensus_1041506_1042924 or gnl_DSMZ_unitig_0_quiver_consensus_1611197_1609722 or gnl_DSMZ_unitig_0_quiver_consensus_2972428_2973930 or gnl_DSMZ_unitig_0_quiver_consensus_3159363_3157924

11. 2-Propyn-1-al:NAD+ oxidoreductase (rxn02106_c0), EC 1.2.1.3, 1.1.1.70
   H2O + NAD + 2-Propyn-1-al ⇌ 2 H+ + NADH + Propynoate  (cytosol)
   Genes: gnl_DSMZ_unitig_0_quiver_consensus_1029169_1030584 or gnl_DSMZ_unitig_0_quiver_consensus_1041506_1042924 or gnl_DSMZ_unitig_0_quiver_consensus_1611197_1609722 or gnl_DSMZ_unitig_0_quiver_consensus_2972428_2973930 or gnl_DSMZ_unitig_0_quiver_consensus_3159363_3157924

12. D-Glucuronolactone:NAD+ oxidoreductase (rxn02122_c0), EC 1.2.1.3, 1.1.1.70
   2 H2O + NAD + Glucurone → 3 H+ + NADH + D-Glucarate  (cytosol)
   Genes: gnl_DSMZ_unitig_0_quiver_consensus_1029169_1030584 or gnl_DSMZ_unitig_0_quiver_consensus_1041506_1042924 or gnl_DSMZ_unitig_0_quiver_consensus_1611197_1609722 or gnl_DSMZ_unitig_0_quiver_consensus_2972428_2973930 or gnl_DSMZ_unitig_0_quiver_consensus_3159363_3157924

13. 4-Trimethylammoniobutanal:NAD+ 1-oxidoreductase (rxn02350_c0), EC 1.2.1.47
   H2O + NAD + 4-Trimethylammoniobutanal ⇌ 2 H+ + NADH + gamma-butyrobetaine  (cytosol)
   Genes: gnl_DSMZ_unitig_0_quiver_consensus_1029169_1030584 or gnl_DSMZ_unitig_0_quiver_consensus_1041464_1042942 or gnl_DSMZ_unitig_0_quiver_consensus_1611203_1609761 or gnl_DSMZ_unitig_0_quiver_consensus_2522823_2521333 or gnl_DSMZ_unitig_0_quiver_consensus_2972428_2973930 or gnl_DSMZ_unitig_0_quiver_consensus_3159330_3157921 or gnl_DSMZ_unitig_0_quiver_consensus_3275098_3273671

14. 3,4-Dihydroxyphenylacetaldehyde:NAD+ oxidoreductase (rxn02364_c0), EC 1.2.1.29
   H2O + NAD + Protocatechuatealdehyde ⇌ 2 H+ + NADH + Homoprotocatechuate  (cytosol)
   Genes: gnl_DSMZ_unitig_0_quiver_consensus_1029169_1030602 or gnl_DSMZ_unitig_0_quiver_consensus_1041506_1042924 or gnl_DSMZ_unitig_0_quiver_consensus_1611197_1609722 or gnl_DSMZ_unitig_0_quiver_consensus_2522847_2521372 or gnl_DSMZ_unitig_0_quiver_consensus_2972428_2973930 or gnl_DSMZ_unitig_0_quiver_consensus_3159363_3157924

15. (S)-Methylmalonate semialdehyde:NAD+ oxidoreductase (rxn02729_c0), EC 1.2.1.3, 1.1.1.70
   H2O + NAD + 3-Oxo-2-methylpropanoate ⇌ 2 H+ + NADH + Methylmalonate  (cytosol)
   Genes: gnl_DSMZ_unitig_0_quiver_consensus_1029169_1030584 or gnl_DSMZ_unitig_0_quiver_consensus_1041506_1042924 or gnl_DSMZ_unitig_0_quiver_consensus_1611197_1609722 or gnl_DSMZ_unitig_0_quiver_consensus_2972428_2973930 or gnl_DSMZ_unitig_0_quiver_consensus_3159363_3157924

16. Imidazole acetaldehyde:NAD+ oxidoreductase (rxn02853_c0), EC 1.2.1.3, 1.1.1.70
   H2O + NAD + Imidazole acetaldehyde ⇌ 2 H+ + NADH + 4-Imidazoleacetate  (cytosol)
   Genes: gnl_DSMZ_unitig_0_quiver_consensus_1029169_1030584 or gnl_DSMZ_unitig_0_quiver_consensus_1041506_1042924 or gnl_DSMZ_unitig_0_quiver_consensus_1611197_1609722 or gnl_DSMZ_unitig_0_quiver_consensus_2972428_2973930 or gnl_DSMZ_unitig_0_quiver_consensus_3159363_3157924

17. 3alpha,7alpha-Dihydroxy-5beta-cholestan-26-al:NAD+ oxidoreductase (rxn03106_c0), EC 1.2.1.3, 1.1.1.70
   H2O + NAD + 3alpha,7alpha-Dihydroxy-5beta-cholestan-26-al ⇌ 2 H+ + NADH + 3alpha,7alpha-Dihydroxy-5beta-cholestanate  (cytosol)
   Genes: gnl_DSMZ_unitig_0_quiver_consensus_1029169_1030584 or gnl_DSMZ_unitig_0_quiver_consensus_1041506_1042924 or gnl_DSMZ_unitig_0_quiver_consensus_1611197_1609722 or gnl_DSMZ_unitig_0_quiver_consensus_2972428_2973930 or gnl_DSMZ_unitig_0_quiver_consensus_3159363_3157924

18. 3,4-Dihydroxymandelaldehyde:NAD+ oxidoreductase (rxn03335_c0), EC 1.2.1.5
   H2O + NAD + 3,4-Dihydroxymandelaldehyde ⇌ 2 H+ + NADH + Dihydroxymandelic acid  (cytosol)
   Genes: gnl_DSMZ_unitig_0_quiver_consensus_1029169_1030602 or gnl_DSMZ_unitig_0_quiver_consensus_1041506_1042924 or gnl_DSMZ_unitig_0_quiver_consensus_1611197_1609722 or gnl_DSMZ_unitig_0_quiver_consensus_2522847_2521372 or gnl_DSMZ_unitig_0_quiver_consensus_2972428_2973930 or gnl_DSMZ_unitig_0_quiver_consensus_3159363_3157924

19. 3-Methoxy-4-hydroxyphenylglycolaldehyde:NAD+ oxidoreductase (rxn03343_c0), EC 1.2.1.5
   H2O + NAD + 3-Methoxy-4-hydroxyphenylglycolaldehyde ⇌ 2 H+ + NADH + Vanillylmandelic acid  (cytosol)
   Genes: gnl_DSMZ_unitig_0_quiver_consensus_1029169_1030602 or gnl_DSMZ_unitig_0_quiver_consensus_1041506_1042924 or gnl_DSMZ_unitig_0_quiver_consensus_1611197_1609722 or gnl_DSMZ_unitig_0_quiver_consensus_2522847_2521372 or gnl_DSMZ_unitig_0_quiver_consensus_2972428_2973930 or gnl_DSMZ_unitig_0_quiver_consensus_3159363_3157924

20. 5-Hydroxyindoleacetaldehyde:NAD+ oxidoreductase (rxn03354_c0), EC 1.2.1.3, 1.1.1.70
   H2O + NAD + 5-Hydroxyindoleacetaldehyde ⇌ 2 H+ + NADH + 5-Hydroxyindoleacetate  (cytosol)
   Genes: gnl_DSMZ_unitig_0_quiver_consensus_1029169_1030584 or gnl_DSMZ_unitig_0_quiver_consensus_1041506_1042924 or gnl_DSMZ_unitig_0_quiver_consensus_1611197_1609722 or gnl_DSMZ_unitig_0_quiver_consensus_2972428_2973930 or gnl_DSMZ_unitig_0_quiver_consensus_3159363_3157924

21. N4-Acetylaminobutanal:NAD+ oxidoreductase (rxn03423_c0), EC 1.2.1.3, 1.1.1.70
   H2O + NAD + N4-Acetylaminobutanal ⇌ 2 H+ + NADH + 4-Acetamidobutanoate  (cytosol)
   Genes: gnl_DSMZ_unitig_0_quiver_consensus_1029169_1030584 or gnl_DSMZ_unitig_0_quiver_consensus_1041506_1042924 or gnl_DSMZ_unitig_0_quiver_consensus_1611197_1609722 or gnl_DSMZ_unitig_0_quiver_consensus_2972428_2973930 or gnl_DSMZ_unitig_0_quiver_consensus_3159363_3157924

22. 6-Oxohexanoate:NADP oxidoreductase (rxn03455_c0), EC 1.2.1.4
   H2O + NADP + 6-Oxohexanoate ⇌ 2 H+ + NADPH + Adipate  (cytosol)
   Genes: gnl_DSMZ_unitig_0_quiver_consensus_1029169_1030602 or gnl_DSMZ_unitig_0_quiver_consensus_1041464_1042942 or gnl_DSMZ_unitig_0_quiver_consensus_1611197_1609722 or gnl_DSMZ_unitig_0_quiver_consensus_2972428_2973930 or gnl_DSMZ_unitig_0_quiver_consensus_3159363_3157924

23. Chloroacetaldehyde:NAD+ oxidoreductase (rxn03598_c0), EC 1.2.1.3, 1.1.1.70
   H2O + NAD + 2-Chloroethanal ⇌ 2 H+ + NADH + Chloroacetic acid  (cytosol)
   Genes: gnl_DSMZ_unitig_0_quiver_consensus_1029169_1030584 or gnl_DSMZ_unitig_0_quiver_consensus_1041506_1042924 or gnl_DSMZ_unitig_0_quiver_consensus_1611197_1609722 or gnl_DSMZ_unitig_0_quiver_consensus_2972428_2973930 or gnl_DSMZ_unitig_0_quiver_consensus_3159363_3157924

24. Aldehyde:NAD+ oxidoreductase (rxn04234_c0), EC 1.2.1.3, 1.1.1.70
   H2O + NAD + Perillaldehyde ⇌ 2 H+ + NADH + Perillic acid  (cytosol)
   Genes: gnl_DSMZ_unitig_0_quiver_consensus_1029169_1030584 or gnl_DSMZ_unitig_0_quiver_consensus_1041506_1042924 or gnl_DSMZ_unitig_0_quiver_consensus_1611197_1609722 or gnl_DSMZ_unitig_0_quiver_consensus_2972428_2973930 or gnl_DSMZ_unitig_0_quiver_consensus_3159363_3157924

25. NADH:ubiquinone oxidoreductase (rxn06108_c0), EC 7.1.1.2, 1.6.5.3
   H+ + NADH + Q → NAD + QH2  (cytosol)
   Genes: (gnl_DSMZ_unitig_0_quiver_consensus_460468_461709 and gnl_DSMZ_unitig_0_quiver_consensus_464285_465196 and gnl_DSMZ_unitig_0_quiver_consensus_469077_470651) or gnl_DSMZ_unitig_0_quiver_consensus_3115298_3113712

26. 1-octanal dehydrogenase (NAD+) (rxn09975_c0), EC 1.2.1.3, 1.1.1.70
   H2O + NAD + octanal ⇌ 2 H+ + NADH + octanoate  (cytosol)
   Genes: gnl_DSMZ_unitig_0_quiver_consensus_1029169_1030584 or gnl_DSMZ_unitig_0_quiver_consensus_1041506_1042924 or gnl_DSMZ_unitig_0_quiver_consensus_1611197_1609722 or gnl_DSMZ_unitig_0_quiver_consensus_2972428_2973930 or gnl_DSMZ_unitig_0_quiver_consensus_3159363_3157924

27. fatty aldehyde dehydrogenase (rxn19124_c0), EC 1.2.1.3, 1.1.1.70
   H2O + NAD + 1-Octanal ⇌ 2 H+ + NADH + octanoate  (cytosol)
   Genes: gnl_DSMZ_unitig_0_quiver_consensus_1029169_1030584 or gnl_DSMZ_unitig_0_quiver_consensus_1041506_1042924 or gnl_DSMZ_unitig_0_quiver_consensus_1611197_1609722 or gnl_DSMZ_unitig_0_quiver_consensus_2972428_2973930 or gnl_DSMZ_unitig_0_quiver_consensus_3159363_3157924

28. NAD kinase (GTP) (rxn10056_c0), EC 2.7.1.23
   NAD + GTP → H+ + NADP + GDP  (cytosol)
   Genes: gnl_DSMZ_unitig_0_quiver_consensus_1879751_1878864

29. NAD kinase (dATP) (rxn10057_c0), EC 2.7.1.23
   NAD + dATP → H+ + NADP + dADP  (cytosol)
   Genes: gnl_DSMZ_unitig_0_quiver_consensus_1879751_1878864

30. NAD kinase (dGTP) (rxn10058_c0), EC 2.7.1.23
   NAD + dGTP → H+ + NADP + dGDP  (cytosol)
   Genes: gnl_DSMZ_unitig_0_quiver_consensus_1879751_1878864

31. NAD kinase (dCTP) (rxn10059_c0), EC 2.7.1.23
   NAD + dCTP → H+ + NADP + dCDP  (cytosol)
   Genes: gnl_DSMZ_unitig_0_quiver_consensus_1879751_1878864

32. NAD kinase (dTTP) (rxn10060_c0), EC 2.7.1.23
   NAD + TTP → H+ + NADP + dTDP  (cytosol)
   Genes: gnl_DSMZ_unitig_0_quiver_consensus_1879751_1878864

33. 3-Butyn-1-al:NAD+ oxidoreductase (rxn33160_c0), EC 1.2.1.3, 1.1.1.70
   H2O + NAD + 3-Butyn-1-al ⇌ 2 H+ + NADH + 3-Butynoate  (cytosol)
   Genes: gnl_DSMZ_unitig_0_quiver_consensus_1029169_1030584 or gnl_DSMZ_unitig_0_quiver_consensus_1041506_1042924 or gnl_DSMZ_unitig_0_quiver_consensus_1611197_1609722 or gnl_DSMZ_unitig_0_quiver_consensus_2972428_2973930 or gnl_DSMZ_unitig_0_quiver_consensus_3159363_3157924